Cofactor and Prosthetic Group Biosynthesis in an organism or community that the file does not name (part 2 of 2)
Subsystem of iECD_1391 (pascalaldo/bigg_models_data), a genome-scale metabolic model of an organism or community that the file does not name. It holds 225 reactions and 177 genes.
The model file names no subsystems; reactions are grouped by the subsystem or pathway that their identifiers have in BiGG, VMH, KEGG or MetaCyc, so a group may be only a fragment of its pathway.

108. protoporphyrinogen oxidase (aerobic) (PPPGO), EC 1.3.3.4
   1.5 O2 + Protoporphyrinogen IX -> 3 H2O + Protoporphyrin  (cytosol)
   Genes: ECD_03741

109. protoporphyrinogen oxidase (anaerobic) (PPPGO3), EC 1.3.3.4
   3 Fumarate + Protoporphyrinogen IX -> Protoporphyrin + 3 Succinate  (cytosol)
   Genes: ECD_03741

110. Oxygen Independent coproporphyrinogen-III oxidase (CPPPGO2), EC 1.3.98.3, 1.3.99.22
   2 S-Adenosyl-L-methionine + Coproporphyrinogen III -> 2 CO2 + 2 5'-Deoxyadenosine + 2 L-Methionine + Protoporphyrinogen IX  (cytosol)
   Genes: ECD_03752

111. O-Phospho-4-hydroxy-L-threonine:2-oxoglutarate aminotransferase (OHPBAT), EC 2.6.1.52
   L-Glutamate + 2-Oxo-3-hydroxy-4-phosphobutanoate <-> 2-Oxoglutarate + O-Phospho-4-hydroxy-L-threonine  (cytosol)
   Genes: ECD_00911

112. 2-succinyl-5-enolpyruvyl-6-hydroxy-3-cyclohexene-1-carboxylate synthase (SEPHCHCS), EC 2.2.1.9
   2-Oxoglutarate + H+ + Isochorismate -> 2-succinyl-5-enolpyruvyl-6-hydroxy-3-cyclohexene-1-carboxylate + CO2  (cytosol)
   Genes: ECD_02191

113. 2-succinyl-6-hydroxy-2,4-cyclohexadiene 1-carboxylate synthase (SHCHCS3), EC 4.2.99.20
   2-succinyl-5-enolpyruvyl-6-hydroxy-3-cyclohexene-1-carboxylate -> 2-Succinyl-6-hydroxy-2,4-cyclohexadiene-1-carboxylate + Pyruvate  (cytosol)
   Genes: ECD_02190

114. O-succinylbenzoate-CoA synthase (SUCBZS), EC 4.2.1.113
   2-Succinyl-6-hydroxy-2,4-cyclohexadiene-1-carboxylate -> H2O + o-Succinylbenzoate  (cytosol)
   Genes: ECD_02188

115. o-succinylbenzoate-CoA ligase (SUCBZL), EC 6.2.1.26
   ATP + CoA + o-Succinylbenzoate -> AMP + Diphosphate + O-Succinylbenzoyl-CoA  (cytosol)
   Genes: ECD_02187

116. 1,4-dihydroxy-2-napthoyl-CoA synthase (DHNCOAS)
   H+ + O-Succinylbenzoyl-CoA -> 1,4-dihydroxy-2-napthoyl-CoA + H2O  (cytosol)
   Genes: ECD_02189

117. 1,4-dihydroxy-2-napthoyl-CoA thioesterase (DHNCOAT)
   1,4-dihydroxy-2-napthoyl-CoA + H2O -> CoA + 1,4-Dihydroxy-2-naphthoate + H+  (cytosol)
   Genes: ECD_00696

118. naphthoate synthase (NPHS), EC 4.1.3.36
   O-Succinylbenzoyl-CoA -> CoA + 1,4-Dihydroxy-2-naphthoate  (cytosol)
   Genes: ECD_02189

119. 4-Hydroxy-L-threonine synthase (4HTHRS), EC 4.2.3, 4.2.3.1
   H2O + O-Phospho-4-hydroxy-L-threonine -> 4-Hydroxy-L-threonine + Phosphate  (cytosol)
   Genes: ECD_00004

120. 4-Hydroxy-L-threonine kinase (4HTHRK), EC 2.7.1
   4-Hydroxy-L-threonine + ATP -> ADP + H+ + O-Phospho-4-hydroxy-L-threonine  (cytosol)
   Genes: ECD_00003

121. 4-amino-2-methyl-5-phosphomethylpyrimidine synthetase (AMPMS2)
   5-amino-1-(5-phospho-D-ribosyl)imidazole + H2O + NAD+ -> 4-Amino-2-methyl-5-phosphomethylpyrimidine + 2 Formate + 3 H+ + NADH  (cytosol)
   Genes: ECD_03871

122. phosphomethylpyrimidine kinase (PMPK), EC 2.7.4.7
   4-Amino-2-methyl-5-phosphomethylpyrimidine + ATP -> 2-Methyl-4-amino-5-hydroxymethylpyrimidine diphosphate + ADP  (cytosol)
   Genes: ECD_02031

123. 2-Methyl-4-amino-5-hydroxymethylpyrimidine diphosphatase (2MAHMP)
   2-Methyl-4-amino-5-hydroxymethylpyrimidine diphosphate + H2O -> 4-Amino-2-methyl-5-phosphomethylpyrimidine + H+ + Phosphate  (cytosol)
   Genes: ECD_00398 or ECD_01132

124. aspartate 1-decarboxylase (ASP1DC), EC 4.1.1.11, 4.1.1.15
   L-Aspartate + H+ -> beta-Alanine + CO2  (cytosol)
   Genes: ECD_00130

125. pantothenate synthase (PANTS), EC 6.3.2.1
   beta-Alanine + ATP + (R)-Pantoate -> AMP + H+ + (R)-Pantothenate + Diphosphate  (cytosol)
   Genes: ECD_00132

126. pantothenate kinase (PNTK), EC 2.7.1.33
   ATP + (R)-Pantothenate -> D-4'-Phosphopantothenate + ADP + H+  (cytosol)
   Genes: ECD_03855

127. phosphopantothenate-cysteine ligase (PPNCL2), EC 6.3.2.5
   D-4'-Phosphopantothenate + CTP + L-Cysteine -> N-((R)-4-Phosphopantothenoyl)-L-cysteine + CMP + H+ + Diphosphate  (cytosol)
   Genes: ECD_03496

128. phosphopantothenoylcysteine decarboxylase (PPCDC), EC 4.1.1.36
   N-((R)-4-Phosphopantothenoyl)-L-cysteine + H+ -> CO2 + Pantetheine 4'-phosphate  (cytosol)
   Genes: ECD_03496

129. pantetheine-phosphate adenylyltransferase (PTPATi), EC 2.7.7.3
   ATP + H+ + Pantetheine 4'-phosphate -> Dephospho-CoA + Diphosphate  (cytosol)
   Genes: ECD_03491

130. dephospho-CoA kinase (DPCOAK), EC 2.7.1.24
   ATP + Dephospho-CoA -> ADP + CoA + H+  (cytosol)
   Genes: ECD_00103

131. triphosphoribosyl-dephospho-CoA synthase (TPRDCOAS), EC 2.4.2.52
   ATP + Dephospho-CoA -> 2'-(5''-triphosphoribosyl)-3'-dephospho-CoA + Adenine  (cytosol)
   Genes: ECD_00581

132. L-aspartate oxidase (ASPO3)
   L-Aspartate + Ubiquinone-8 -> H+ + Iminoaspartate + Ubiquinol-8  (cytosol)
   Genes: ECD_02468

133. quinolinate synthase (QULNS), EC 2.5.1.72
   Dihydroxyacetone phosphate + Iminoaspartate -> 2 H2O + Phosphate + Quinolinate  (cytosol)
   Genes: ECD_00703

134. nicotinate-nucleotide diphosphorylase (carboxylating) (NNDPR), EC 2.4.2.19
   2 H+ + 5-Phospho-alpha-D-ribose 1-diphosphate + Quinolinate -> CO2 + Nicotinate D-ribonucleotide + Diphosphate  (cytosol)
   Genes: ECD_00108

135. Nicotinate-nucleotide dimethylbenzimidazole phosphoribosyltransferase (NNDMBRT), EC 2.4.2.21
   5,6-Dimethylbenzimidazole + Nicotinate D-ribonucleotide -> N1-(5-Phospho-alpha-D-ribosyl)-5,6-dimethylbenzimidazole + H+ + Nicotinate  (cytosol)
   Genes: ECD_01900

136. alpha-ribazole 5-phosphate phosphatase (RZ5PP), EC 3.1.3.73
   N1-(5-Phospho-alpha-D-ribosyl)-5,6-dimethylbenzimidazole + H2O -> Phosphate + N1-(alpha-D-ribosyl)-5,6-dimethylbenzimidazole  (cytosol)
   Genes: ECD_00607

137. Adenosylcobalamin 5'-phosphate synthase (ADOCBLS), EC 2.7.8.26
   Adenosine-GDP-cobinamide + N1-(alpha-D-ribosyl)-5,6-dimethylbenzimidazole -> Adenosylcobalamin + GMP + H+  (cytosol)
   Genes: ECD_01901

138. cob(I)alamin adenosyltransferase (CBLAT), EC 2.5.1.17
   ATP + Cob(I)alamin + H+ <-> Adenosylcobalamin + Inorganic triphosphate  (cytosol)
   Genes: ECD_01246

139. Cobinamide adenyltransferase (CBIAT), EC 2.5.1.17
   ATP + Cobinamide + H+ <-> Adenosyl cobinamide + Inorganic triphosphate  (cytosol)
   Genes: ECD_01246

140. Adenosyl cobinamide kinase (ADOCBIK), EC 2.7.1.156
   Adenosyl cobinamide + ATP -> Adenosyl cobinamide phosphate + ADP + H+  (cytosol)
   Genes: ECD_01902

141. Adenosyl cobinamide phosphate guanyltransferase (ACBIPGT), EC 2.7.7.62
   Adenosyl cobinamide phosphate + GTP + H+ -> Adenosine-GDP-cobinamide + Diphosphate  (cytosol)
   Genes: ECD_01902

142. Adenosylcobalamin phosphate synthase (ADOCBLPS)
   N1-(5-Phospho-alpha-D-ribosyl)-5,6-dimethylbenzimidazole + Adenosine-GDP-cobinamide -> Adenosylcobalamin-phosphate + GMP + H+  (cytosol)
   Genes: ECD_01901

143. Adenosylcobalamin phosphate phosphatase (ADOCBLPP)
   Adenosylcobalamin-phosphate [cytosol] + H2O [periplasm] -> Adenosylcobalamin [cytosol] + Phosphate [periplasm]
   Genes: ECD_00607

144. nicotinic acid mononucleotide pyrophosphorylase (NAMNPP), EC 6.3.4.21
   ATP + H2O + Nicotinate + 5-Phospho-alpha-D-ribose 1-diphosphate -> ADP + Nicotinate D-ribonucleotide + Phosphate + Diphosphate  (cytosol)
   Genes: ECD_00935

145. L-aspartate oxidase (ASPO4)
   L-Aspartate + Menaquinone 8 -> H+ + Iminoaspartate + Menaquinol 8  (cytosol)
   Genes: ECD_02468

146. L-aspartate oxidase (ASPO5), EC 1.5.99
   L-Aspartate + Fumarate -> H+ + Iminoaspartate + Succinate  (cytosol)
   Genes: ECD_02468

147. L-aspartate oxidase (ASPO6), EC 1.4.3.16
   L-Aspartate + O2 -> Hydrogen peroxide + H+ + Iminoaspartate  (cytosol)
   Genes: ECD_02468

148. Chorismate pyruvate lyase (CHRPL), EC 4.1.3.40
   chorismate -> 4-Hydroxybenzoate + Pyruvate  (cytosol)
   Genes: ECD_03911

149. cyclic pyranopterin monophosphate synthase (CPMPS), EC 4.1.99.18
   GTP + H2O -> cyclic pyranopterin monophosphate + Diphosphate  (cytosol)
   Genes: ECD_00748 and ECD_00750

150. 3,4-Dihydroxy-2-butanone-4-phosphate synthase (DB4PS), EC 4.1.99.12
   D-Ribulose 5-phosphate -> 3,4-dihydroxy-2-butanone 4-phosphate + Formate + H+  (cytosol)
   Genes: ECD_02913

151. riboflavin synthase (RBFSa), EC 2.5.1.78, 2.5.1.9
   4-(1-D-Ribitylamino)-5-aminouracil + 3,4-dihydroxy-2-butanone 4-phosphate -> 6,7-Dimethyl-8-(1-D-ribityl)lumazine + 2 H2O + Phosphate  (cytosol)
   Genes: ECD_01633

152. riboflavin synthase (RBFSb), EC 2.5.1.9
   2 6,7-Dimethyl-8-(1-D-ribityl)lumazine -> 4-(1-D-Ribitylamino)-5-aminouracil + Riboflavin  (cytosol)
   Genes: ECD_00363

153. flavin reductase (FLVR), EC 1.5.1.30, 1.5.1.41
   H+ + NADPH + Riboflavin -> NADP+ + Reduced riboflavin  (cytosol)
   Genes: ECD_03735 or (ECD_02608 and ECD_02609)

154. flavin reductase (NAD) (FLVRx), EC 1.5.1.36, 1.5.1.41
   H+ + NADH + Riboflavin -> NAD+ + Reduced riboflavin  (cytosol)
   Genes: ECD_03735

155. riboflavin kinase (RBFK), EC 2.7.1.26
   ATP + Riboflavin -> ADP + FMN + H+  (cytosol)
   Genes: ECD_00029

156. FMN adenylyltransferase (FMNAT), EC 2.7.7.2
   ATP + FMN + H+ -> FAD + Diphosphate  (cytosol)
   Genes: ECD_00029

157. FMN reductase (FMNRx), EC 1.5.1.-, 1.5.1.36, 1.5.1.39
   FMN + H+ + NADH -> Reduced FMN + NAD+  (cytosol)
   Genes: ECD_00941 or ECD_03735

158. FMN reductase (FMNRx2), EC 1.5.1.-, 1.5.1.38, 1.5.1.39
   FMN + H+ + NADPH -> Reduced FMN + NADP+  (cytosol)
   Genes: ECD_03735 or ECD_00941 or (ECD_02608 and ECD_02609)

159. 2,3-dihydroxybenzoylserine hydrolase (DHBSH)
   2,3-dihydroxybenzoylserine + H2O -> 2,3-Dihydroxybenzoate + L-Serine  (cytosol)

160. 2,3-dihydro-2,3-dihydroxybenzoate dehydrogenase (DHBD), EC 1.3.1.28
   2,3-Dihydro-2,3-dihydroxybenzoate + NAD+ <-> 2,3-Dihydroxybenzoate + H+ + NADH  (cytosol)
   Genes: ECD_00563

161. 2,3-dihydroxybenzoate adenylate synthase (DHBS), EC 2.7.7.58
   2,3-Dihydroxybenzoate + ATP + H+ -> (2,3-Dihydroxybenzoyl)adenylate + Diphosphate  (cytosol)
   Genes: ECD_00561

162. enterochelin synthase (ENTCS)
   3 (2,3-Dihydroxybenzoyl)adenylate + 3 L-seryl-AMP -> 6 AMP + Enterochelin + 9 H+  (cytosol)
   Genes: ECD_00549

163. (L-seryl)adenylate synthase (SERASr)
   ATP + H+ + L-Serine <-> Diphosphate + L-seryl-AMP  (cytosol)
   Genes: ECD_00553

164. 1-Deoxy-D-xylulose kinase (DXYLK), EC 2.7.1
   ATP + 1-deoxy-D-xylulose -> ADP + 1-deoxy-D-xylulose 5-phosphate + H+  (cytosol)
   Genes: ECD_03416

165. Erythrose 4-phosphate dehydrogenase (E4PD), EC 1.2.1.72
   D-Erythrose 4-phosphate + H2O + NAD+ <-> 4-Phospho-D-erythronate + 2 H+ + NADH  (cytosol)
   Genes: ECD_02758 or ECD_01748

166. Erythronate 4-phosphate (4per) dehydrogenase (PERD), EC 1.1.1.290
   4-Phospho-D-erythronate + NAD+ <-> H+ + NADH + 2-Oxo-3-hydroxy-4-phosphobutanoate  (cytosol)
   Genes: ECD_02245

167. FAD reductase (FADRx), EC 1.5.1.36, 1.5.1.37, 1.5.1.45
   FAD + H+ + NADH -> FADH2 + NAD+  (cytosol)
   Genes: ECD_03735

168. FAD reductase (FADRx2), EC 1.5.1.30, 1.5.1.45
   FAD + H+ + NADPH -> FADH2 + NADP+  (cytosol)
   Genes: ECD_02608 and ECD_02609

169. GDP diphosphokinase (GDPDPK), EC 2.7.6.5
   ATP + GDP -> AMP + H+ + Guanosine 3',5'-bis(diphosphate)  (cytosol)
   Genes: ECD_02629 or ECD_03507

170. guanosine-3',5'-bis(diphosphate) 3'-diphosphatase (PPGPPDP), EC 3.1.7.2
   H2O + Guanosine 3',5'-bis(diphosphate) -> GDP + Diphosphate  (cytosol)
   Genes: ECD_03507

171. glutathione hydralase (periplasmic) (GTHRDHpp), EC 3.4.19, 3.4.19.13
   Reduced glutathione + H2O -> Cys-Gly + L-Glutamate  (periplasm)
   Genes: ECD_03296

172. GTP cyclohydrolase I (GTPCI), EC 3.5.4.16
   GTP + H2O -> 2-Amino-4-hydroxy-6-(erythro-1,2,3-trihydroxypropyl)dihydropteridine triphosphate + Formate + H+  (cytosol)
   Genes: ECD_02082

173. 6-carboxy-5,6,7,8-tetrahydropterin synthase (CPH4S), EC 4.1.2.50
   2-Amino-4-hydroxy-6-(erythro-1,2,3-trihydroxypropyl)dihydropteridine triphosphate + H2O -> Acetaldehyde + 6-carboxy-5,6,7,8-tetrahydropterin + H+ + Inorganic triphosphate  (cytosol)
   Genes: ECD_02610

174. 7-deaza-7-carboxyguanine synthase (CDGS), EC 4.3.99.3
   6-carboxy-5,6,7,8-tetrahydropterin + H+ -> 7-deaza-7-carboxyguanine + Ammonium  (cytosol)

175. 7-cyano-7-carbaguanine synthase (CCGS), EC 6.3.4.20
   ATP + 7-deaza-7-carboxyguanine + Ammonium -> ADP + H2O + H+ + Phosphate + 7-cyano-7-carbaguanine  (cytosol)
   Genes: ECD_00396

176. 7-cyano-7-deazaguanine reductase (CDGR), EC 1.7.1.13
   3 H+ + 2 NADPH + 7-cyano-7-carbaguanine -> 2 NADP+ + 7-aminomethyl-7-deazaguanine  (cytosol)
   Genes: ECD_02639

177. dihydroneopterin triphosphate 2'-epimerase (DHPTPE), EC 5.1.99.
   2-Amino-4-hydroxy-6-(erythro-1,2,3-trihydroxypropyl)dihydropteridine triphosphate <-> dihydromonapterin-triphosphate  (cytosol)
   Genes: ECD_02228

178. Dihydroneopterin triphosphate pyrophosphatase (DNTPPA), EC 3.6.1.67
   2-Amino-4-hydroxy-6-(erythro-1,2,3-trihydroxypropyl)dihydropteridine triphosphate + H2O -> Dihydroneopterin monophosphate + H+ + Diphosphate  (cytosol)
   Genes: ECD_00100 or ECD_01836

179. Dihydroneopterin monophosphate dephosphorylase (DNMPPA), EC 3.6.1, 3.6.1.-
   Dihydroneopterin monophosphate + H2O -> Dihydroneopterin + Phosphate  (cytosol)

180. dihydroneopterin aldolase reversible (DHNPA2r), EC 4.1.2.25
   Dihydroneopterin <-> 6-hydroxymethyl dihydropterin + Glycolaldehyde  (cytosol)
   Genes: ECD_02928

181. 6-hydroxymethyl-dihydropterin pyrophosphokinase (HPPK2), EC 2.7.6.3
   6-hydroxymethyl dihydropterin + ATP -> 6-hydroxymethyl-dihydropterin pyrophosphate + AMP + H+  (cytosol)
   Genes: ECD_00141

182. Dihydroneopterin epimerase (DHNPTE)
   Dihydroneopterin <-> Dihydromonapterin  (cytosol)
   Genes: ECD_02928

183. Dihydromonapterin reductase (DHMPTR)
   Dihydromonapterin + H+ + NADPH -> NADP+ + Tetrahydromonapterin  (cytosol)
   Genes: ECD_01575

184. GTP cyclohydrolase II (25drapp) (GTPCII2), EC 3.5.4.25
   GTP + 3 H2O -> 2,5-Diamino-6-(ribosylamino)-4-(3H)-pyrimidinone 5'-phosphate + Formate + 2 H+ + Diphosphate  (cytosol)
   Genes: ECD_01254

185. diaminohydroxyphosphoribosylaminopryrimidine deaminase (25drapp) (DHPPDA2), EC 3.5.4.26
   2,5-Diamino-6-(ribosylamino)-4-(3H)-pyrimidinone 5'-phosphate + H2O + H+ -> 5-Amino-6-(5'-phosphoribosylamino)uracil + Ammonium  (cytosol)
   Genes: ECD_00362

186. 5-amino-6-(5-phosphoribosylamino)uracil reductase (APRAUR), EC 1.1.1.193
   5-Amino-6-(5'-phosphoribosylamino)uracil + H+ + NADPH -> 5-Amino-6-(5'-phosphoribitylamino)uracil + NADP+  (cytosol)
   Genes: ECD_00362

187. pyrimidine phosphatase (PMDPHT), EC 3.1.3.-, 3.1.3.104
   5-Amino-6-(5'-phosphoribitylamino)uracil + H2O -> 4-(1-D-Ribitylamino)-5-aminouracil + Phosphate  (cytosol)

188. GTP diphosphokinase (GTPDPK), EC 2.7.6.5
   ATP + GTP -> AMP + Guanosine 3'-diphosphate 5'-triphosphate + H+  (cytosol)
   Genes: ECD_02629

189. guanosine 3'-diphosphate 5'-triphosphate 3'-diphosphatase (GDPTPDP), EC 3.1.7.2
   Guanosine 3'-diphosphate 5'-triphosphate + H2O -> GTP + Diphosphate  (cytosol)
   Genes: ECD_03507

190. guanosine-5'-triphosphate,3'-diphosphate diphosphatase (GTPDPDP), EC 3.6.1.11, 3.6.1.40
   Guanosine 3'-diphosphate 5'-triphosphate + H2O -> H+ + Phosphate + Guanosine 3',5'-bis(diphosphate)  (cytosol)
   Genes: ECD_03657

191. hydroxyethylthiazole kinase (HETZK), EC 2.7.1.50
   4-Methyl-5-(2-hydroxyethyl)-thiazole + ATP -> 4-Methyl-5-(2-phosphoethyl)-thiazole + ADP + H+  (cytosol)
   Genes: ECD_02032

192. hydroxymethylpyrimidine kinase (ATP) (HMPK1), EC 2.7.1.49
   4-Amino-5-hydroxymethyl-2-methylpyrimidine + ATP -> 4-Amino-2-methyl-5-phosphomethylpyrimidine + ADP + H+  (cytosol)
   Genes: ECD_02031 or ECD_02318

193. isochorismate synthase (ICHORS), EC 5.4.4.2
   chorismate <-> Isochorismate  (cytosol)
   Genes: ECD_02192

194. isochorismatase (ICHORT), EC 3.3.2.1
   H2O + Isochorismate -> 2,3-Dihydro-2,3-dihydroxybenzoate + Pyruvate  (cytosol)
   Genes: ECD_00562

195. Lipoate-ATP adenylate transferase (LIPATPT), EC 2.7.7.63, 6.3.1.20
   ATP + Lipoate -> lipoyl-AMP + Diphosphate  (cytosol)
   Genes: ECD_04262

196. Lipoyl-adenylate protein ligase (LIPAMPL)
   lipoyl-AMP -> AMP + lipoate (protein bound)  (cytosol)
   Genes: ECD_04262

197. Lipoyl(octanoyl) transferase (LIPOCT)
   H+ + Octanoyl-ACP (n-C8:0ACP) -> acyl carrier protein + octanoate (protein bound)  (cytosol)
   Genes: ECD_00599

198. Malonyl-CoA methyltransferase (MALCOAMT)
   S-Adenosyl-L-methionine + Malonyl-CoA -> S-Adenosyl-L-homocysteine + malonyl-CoA methyl ester  (cytosol)
   Genes: ECD_00744

199. 3-Oxo-glutaryl-[ACP] methyl ester synthase (OGMEACPS)
   H+ + Malonyl-[acyl-carrier protein] + malonyl-CoA methyl ester -> CO2 + CoA + 3-Oxo-glutaryl-[acyl-carrier protein] methyl ester  (cytosol)
   Genes: ECD_01087

200. 3-Oxo-glutaryl-[ACP] methyl ester reductase (OGMEACPR)
   H+ + NADPH + 3-Oxo-glutaryl-[acyl-carrier protein] methyl ester -> 3-Hydroxyglutaryl-[acyl-carrier protein] methyl ester + NADP+  (cytosol)
   Genes: ECD_01089

201. 3-Oxo-glutaryl-[ACP] methyl ester dehydratase (OGMEACPD), EC 4.2.1.59
   3-Hydroxyglutaryl-[acyl-carrier protein] methyl ester -> Enoylglutaryl-[acyl-carrier protein] methyl ester + H2O  (cytosol)
   Genes: ECD_00178

202. Enoylglutaryl-[ACP] methyl ester reductase (EGMEACPR), EC 1.3.1.10
   Enoylglutaryl-[acyl-carrier protein] methyl ester + H+ + NADPH -> Glutaryl-[acyl-carrier protein] methyl ester + NADP+  (cytosol)
   Genes: ECD_01265

203. 3-Oxo-pimeloyl-[ACP] methyl ester synthase (OPMEACPS)
   Glutaryl-[acyl-carrier protein] methyl ester + H+ + Malonyl-[acyl-carrier protein] -> acyl carrier protein + CO2 + 3-Oxo-pimeloyl-[acyl-carrier protein] methyl ester  (cytosol)
   Genes: ECD_02248

204. 3-Oxo-pimeloyl-[ACP] methyl ester reductase (OPMEACPR)
   H+ + NADPH + 3-Oxo-pimeloyl-[acyl-carrier protein] methyl ester -> 3-Hydroxypimeloyl-[acyl-carrier protein] methyl ester + NADP+  (cytosol)
   Genes: ECD_01089

205. 3-Oxo-pimeloyl-[ACP] methyl ester dehydratase (OPMEACPD), EC 4.2.1.59
   3-Hydroxypimeloyl-[acyl-carrier protein] methyl ester -> Enoylpimeloyl-[acyl-carrier protein] methyl ester + H2O  (cytosol)
   Genes: ECD_00178

206. Enoylpimeloyl-[ACP] methyl ester reductase (EPMEACPR), EC 1.3.1.10
   Enoylpimeloyl-[acyl-carrier protein] methyl ester + H+ + NADPH -> NADP+ + Pimeloyl-[acyl-carrier protein] methyl ester  (cytosol)
   Genes: ECD_01265

207. Pimeloyl-[ACP] methyl ester esterase (PMEACPE), EC 3.1.1.85
   H2O + Pimeloyl-[acyl-carrier protein] methyl ester -> Methanol + Pimeloyl-[acyl-carrier protein]  (cytosol)
   Genes: ECD_03264

208. 3-methyl-2-oxobutanoate hydroxymethyltransferase (MOHMT), EC 2.1.2.11
   3-Methyl-2-oxobutanoate + H2O + 5,10-Methylenetetrahydrofolate -> 2-Dehydropantoate + 5,6,7,8-Tetrahydrofolate  (cytosol)
   Genes: ECD_00133

209. 2-dehydropantoate 2-reductase (DPR), EC 1.1.1.169
   2-Dehydropantoate + H+ + NADPH -> NADP+ + (R)-Pantoate  (cytosol)
   Genes: ECD_00373 or ECD_03652

210. NAD diphosphatase (NADDP), EC 3.6.1.22, 3.6.1.9
   H2O + NAD+ -> AMP + 2 H+ + NMN  (cytosol)
   Genes: ECD_03873 or ECD_02311

211. nicotinamide-nucleotide adenylyltransferase (NMNAT), EC 2.7.7.1, 2.7.7.18
   ATP + H+ + NMN -> NAD+ + Diphosphate  (cytosol)
   Genes: ECD_04266 or ECD_00608

212. nicotinamide-nucleotide amidase (NMNDA), EC 3.5.1.42
   H2O + NMN -> Ammonium + Nicotinate D-ribonucleotide  (cytosol)

213. NMN nucleosidase (NMNN), EC 3.2.2.14
   H2O + NMN -> H+ + Nicotinamide + alpha-D-Ribose 5-phosphate  (cytosol)

214. nicotinamidase (NNAM), EC 3.5.1.19
   H2O + Nicotinamide -> Nicotinate + Ammonium  (cytosol)
   Genes: ECD_01737

215. NAD kinase (NADK), EC 2.7.1.23
   ATP + NAD+ -> ADP + H+ + NADP+  (cytosol)
   Genes: ECD_02503

216. NAD nucleosidase (NADN), EC 3.2.2.5, 3.2.2.6, 3.5.1.-
   H2O + NAD+ -> ADPribose + H+ + Nicotinamide  (cytosol)

217. NADP phosphatase (NADPPPS), EC 3.1.3.-, 3.1.3.1, 3.1.3.2
   H2O + NADP+ -> NAD+ + Phosphate  (cytosol)

218. NAD synthase (nh3) (NADS1), EC 6.3.1.5, 6.3.5.1
   ATP + Deamino-NAD+ + Ammonium -> AMP + H+ + NAD+ + Diphosphate  (cytosol)
   Genes: ECD_01709

219. Octanoate non-lipoylated apo domain ligase (OCTNLL)
   ATP + H+ + octanoate (n-C8:0) -> AMP + octanoate (protein bound) + Diphosphate  (cytosol)
   Genes: ECD_04262

220. thiamine kinase (TMK), EC 2.7.1.89
   ATP + Thiamin -> ADP + H+ + Thiamin monophosphate  (cytosol)
   Genes: ECD_01102

221. tyrosine lyase (TYRL), EC 4.1.99.19
   S-Adenosyl-L-methionine + NADPH + L-Tyrosine -> p-Cresol + 5'-Deoxyadenosine + dehydroglycine + H+ + L-Methionine + NADP+  (cytosol)
   Genes: ECD_03867

222. Biotin sulfoxide reductase (BSORx)
   d-biotin d-sulfoxide + H+ + NADH -> Biotin + H2O + NAD+  (cytosol)
   Genes: ECD_03401

223. nmn hydrolysis (NMNR), EC 3.1.3.-, 3.1.3.5
   H2O + NMN -> Phosphate + N-Ribosylnicotinamide  (extracellular space)
   Genes: ECD_02610

224. ribosylnicotinamide kinase (RNMK), EC 2.7.1.22
   ATP + N-Ribosylnicotinamide -> ADP + H+ + NMN  (cytosol)
   Genes: ECD_04266

225. Biotin sulfoxide reductase (BSORy), EC 1.-.-.-
   d-biotin d-sulfoxide + H+ + NADPH -> Biotin + H2O + NADP+  (cytosol)
   Genes: ECD_03401